Carbon metabolism - Malaciobacter halophilus
KEGG pathway ahs01200
Organism: Malaciobacter halophilus (Prokaryotes > Bacteria > Campylobacterota > Malaciobacter)
Genes are placed on KEGG's reference pathway by orthology. The organism may not use every step.
Class: Pathway map

[Glycolysis, core module involving three-carbon compounds (module M00002, complete in this genome)]
(1) Glycerone phosphate <=> D-Glyceraldehyde 3-phosphate. D-Glyceraldehyde 3-phosphate <=> Glycerone phosphate (R01015, EC 5.3.1.1). Catalysed by triosephosphate isomerase (TIM): tpiA (AHALO_0262).
(2) D-Glyceraldehyde 3-phosphate <=> 3-Phospho-D-glyceroyl phosphate. D-Glyceraldehyde 3-phosphate + Orthophosphate + NAD+ <=> 3-Phospho-D-glyceroyl phosphate + NADH + H+ (R01061, EC 1.2.1.12). Catalysed by glyceraldehyde 3-phosphate dehydrogenase (phosphorylating): gapA (AHALO_0260).
(3) 3-Phospho-D-glyceroyl phosphate <=> 3-Phospho-D-glycerate. ATP + 3-Phospho-D-glycerate <=> ADP + 3-Phospho-D-glyceroyl phosphate (R01512, EC 2.7.2.3). Catalysed by phosphoglycerate kinase: pgk (AHALO_0261).
(4) 3-Phospho-D-glycerate <=> 2-Phospho-D-glycerate. 2-Phospho-D-glycerate <=> 3-Phospho-D-glycerate (R01518, EC 5.4.2.12). Catalysed by 2,3-bisphosphoglycerate-independent phosphoglycerate mutase: pgm (AHALO_2230).
(5) 2-Phospho-D-glycerate <=> Phosphoenolpyruvate. 2-Phospho-D-glycerate <=> Phosphoenolpyruvate + H2O (R00658, EC 4.2.1.11). Catalysed by enolase 1/2/3: eno (AHALO_2574).
(6) Phosphoenolpyruvate => Pyruvate. ATP + Pyruvate <=> ADP + Phosphoenolpyruvate (R00200, EC 2.7.1.40). Catalysed by pyruvate kinase: pykF (AHALO_2362), AHALO_2564.

[Pentose phosphate pathway, non-oxidative phase, fructose-6P => ribose-5P (module M00007, complete in this genome)]
(1) D-Fructose 6-phosphate + D-Glyceraldehyde 3-phosphate <=> D-Erythrose 4-phosphate + D-Xylulose 5-phosphate (R01067, EC 2.2.1.1). Catalysed by transketolase: tkt (AHALO_2470), AHALO_2567, AHALO_2568.
(2) D-Erythrose 4-phosphate + D-Fructose 6-phosphate <=> Sedoheptulose 7-phosphate + D-Glyceraldehyde 3-phosphate. Sedoheptulose 7-phosphate + D-Glyceraldehyde 3-phosphate <=> D-Erythrose 4-phosphate + D-Fructose 6-phosphate (R08575, EC 2.2.1.2). Catalysed by transaldolase: tal (AHALO_2410).
(3) Sedoheptulose 7-phosphate + D-Glyceraldehyde 3-phosphate <=> D-Ribose 5-phosphate + D-Xylulose 5-phosphate (R01641, EC 2.2.1.1). Catalysed by transketolase: tkt, AHALO_2567, AHALO_2568.
(4) D-Xylulose 5-phosphate <=> D-Ribulose 5-phosphate. D-Ribulose 5-phosphate <=> D-Xylulose 5-phosphate (R01529, EC 5.1.3.1). Catalysed by ribulose-phosphate 3-epimerase: rpe (AHALO_1801).
(5) D-Ribulose 5-phosphate <=> D-Ribose 5-phosphate. D-Ribose 5-phosphate <=> D-Ribulose 5-phosphate (R01056, EC 5.3.1.6). Catalysed by ribose 5-phosphate isomerase B: rpiB (AHALO_0772).

[Citrate cycle, first carbon oxidation, oxaloacetate => 2-oxoglutarate (module M00010, complete in this genome)]
(1) Oxaloacetate + Acetyl-CoA <=> Citrate. Citrate + CoA <=> Acetyl-CoA + H2O + Oxaloacetate (R00351, EC 2.3.3.1, 2.3.3.5). Catalysed by citrate synthase: gltA (AHALO_2283); 2-methylcitrate synthase: prpC (AHALO_2328).
(2) Citrate => Isocitrate. Citrate <=> cis-Aconitate + H2O (R01325, EC 4.2.1.3). Catalysed by aconitate hydratase 2 / 2-methylisocitrate dehydratase: acnB (AHALO_1101). Then: Isocitrate <=> cis-Aconitate + H2O (R01900, EC 4.2.1.3). Catalysed by aconitate hydratase 2 / 2-methylisocitrate dehydratase: acnB. Alternatively: Citrate <=> Isocitrate (R01324, EC 4.2.1.3). Catalysed by aconitate hydratase 2 / 2-methylisocitrate dehydratase: acnB.
(3) Isocitrate => 2-Oxoglutarate. Isocitrate + NADP+ <=> Oxalosuccinate + NADPH + H+ (R01899, EC 1.1.1.42). Catalysed by isocitrate dehydrogenase: icd (AHALO_1594). Then: Oxalosuccinate <=> 2-Oxoglutarate + CO2 (R00268, EC 1.1.1.42). Catalysed by isocitrate dehydrogenase: icd. Alternatively: Isocitrate + NADP+ <=> 2-Oxoglutarate + CO2 + NADPH + H+ (R00267, EC 1.1.1.42). Catalysed by isocitrate dehydrogenase: icd.

[Pyruvate oxidation, pyruvate => acetyl-CoA (module M00307, complete in this genome)]
(1) Pyruvate + Thiamin diphosphate => 2-(alpha-Hydroxyethyl)thiamine diphosphate. Pyruvate + Thiamin diphosphate <=> 2-(alpha-Hydroxyethyl)thiamine diphosphate + CO2 (R00014, EC 1.2.4.1). Catalysed by pyruvate dehydrogenase E1 component: aceE (AHALO_1735).
(2) 2-(alpha-Hydroxyethyl)thiamine diphosphate + Enzyme N6-(lipoyl)lysine <=> [Dihydrolipoyllysine-residue acetyltransferase] S-acetyldihydrolipoyllysine + Thiamin diphosphate (R03270, EC 1.2.4.1). Catalysed by pyruvate dehydrogenase E1 component: aceE.
(3) [Dihydrolipoyllysine-residue acetyltransferase] S-acetyldihydrolipoyllysine => Acetyl-CoA + Enzyme N6-(dihydrolipoyl)lysine. Acetyl-CoA + Enzyme N6-(dihydrolipoyl)lysine <=> CoA + [Dihydrolipoyllysine-residue acetyltransferase] S-acetyldihydrolipoyllysine (R02569, EC 2.3.1.12). Catalysed by pyruvate dehydrogenase E2 component (dihydrolipoyllysine-residue acetyltransferase): aceF (AHALO_1734).
- Alternative to steps 1-3: Pyruvate => Acetyl-CoA. Pyruvate + CoA + NAD+ <=> Acetyl-CoA + CO2 + NADH + H+ (R00209, EC 1.2.1.104). Catalysed by pyruvate dehydrogenase E1 component: aceE; dihydrolipoyl dehydrogenase: lpdA (AHALO_1733); pyruvate dehydrogenase E2 component (dihydrolipoyllysine-residue acetyltransferase): aceF. Alternatively: 2 Reduced ferredoxin + Acetyl-CoA + CO2 + 2 H+ <=> 2 Oxidized ferredoxin + Pyruvate + CoA (R01196, EC 1.2.7.1, 1.2.7.11). Catalysed by 2-oxoglutarate/2-oxoacid ferredoxin oxidoreductase subunit alpha: oorA (AHALO_1792); 2-oxoglutarate/2-oxoacid ferredoxin oxidoreductase subunit beta: oorB (AHALO_1793); pyruvate-ferredoxin/flavodoxin oxidoreductase: por (AHALO_0171). Alternatively: Pyruvate + CoA + Oxidized flavodoxin <=> Acetyl-CoA + CO2 + Reduced flavodoxin (R10866, EC 1.2.8.1). Catalysed by pyruvate-ferredoxin/flavodoxin oxidoreductase: por.
(4) Enzyme N6-(dihydrolipoyl)lysine => Enzyme N6-(lipoyl)lysine. Enzyme N6-(dihydrolipoyl)lysine + NAD+ <=> Enzyme N6-(lipoyl)lysine + NADH + H+ (R07618, EC 1.8.1.4). Catalysed by dihydrolipoyl dehydrogenase: lpdA.

[Cysteine biosynthesis, serine => cysteine (module M00021, complete in this genome)]
(1) L-Serine => O-Acetyl-L-serine. L-Serine + Acetyl-CoA <=> O-Acetyl-L-serine + CoA (R00586, EC 2.3.1.30). Catalysed by serine O-acetyltransferase: cysE (AHALO_1639).
(2) O-Acetyl-L-serine + Hydrogen sulfide => L-Cysteine. O-Acetyl-L-serine + Hydrogen sulfide <=> L-Cysteine + Acetate (R00897, EC 2.5.1.47). Catalysed by cysteine synthase: cysK (AHALO_2690).

[Phosphate acetyltransferase-acetate kinase pathway, acetyl-CoA => acetate (module M00579, complete in this genome)]
(1) Acetyl-CoA <=> Acetyl phosphate. Acetyl-CoA + Orthophosphate <=> CoA + Acetyl phosphate (R00230, EC 2.3.1.8). Catalysed by phosphate acetyltransferase: pta (AHALO_0564).
(2) Acetyl phosphate <=> Acetate. ATP + Acetate <=> ADP + Acetyl phosphate (R00315, EC 2.7.2.1). Catalysed by acetate kinase: ackA1 (AHALO_0563), ackA2 (AHALO_0565).

[Reductive pentose phosphate cycle (Calvin cycle) (module M00165, partly present)]
(1) CO2 + D-Ribulose 1,5-bisphosphate => 3-Phospho-D-glycerate. Reaction R00024. No gene is listed for this step.
(2) 3-Phospho-D-glycerate <=> 3-Phospho-D-glyceroyl phosphate. Reaction R01512 (pgk), as in step 3 of module M00002.
(3) 3-Phospho-D-glyceroyl phosphate <=> D-Glyceraldehyde 3-phosphate. Reaction R01061 (gapA), as in step 2 of module M00002.
(4) D-Glyceraldehyde 3-phosphate <=> Glycerone phosphate. Reaction R01015 (tpiA), as in step 1 of module M00002.
(5) D-Glyceraldehyde 3-phosphate + Glycerone phosphate <=> D-Fructose 1,6-bisphosphate. D-Fructose 1,6-bisphosphate <=> Glycerone phosphate + D-Glyceraldehyde 3-phosphate (R01068, EC 4.1.2.13). Catalysed by fructose-bisphosphate aldolase, class II: fbaA (AHALO_0440).
(6) D-Fructose 1,6-bisphosphate => D-Fructose 6-phosphate. D-Fructose 1,6-bisphosphate + H2O <=> D-Fructose 6-phosphate + Orthophosphate (R00762, EC 3.1.3.11). Catalysed by fructose-1,6-bisphosphatase I: fbp (AHALO_1378).
(7) D-Fructose 6-phosphate + D-Glyceraldehyde 3-phosphate <=> D-Erythrose 4-phosphate + D-Xylulose 5-phosphate. Reaction R01067 (tkt, AHALO_2567, AHALO_2568), as in step 1 of module M00007.
(8) D-Erythrose 4-phosphate + Glycerone phosphate => Sedoheptulose 1,7-bisphosphate. Sedoheptulose 1,7-bisphosphate <=> Glycerone phosphate + D-Erythrose 4-phosphate (R01829, EC 4.1.2.13). Catalysed by fructose-bisphosphate aldolase, class II: fbaA.
(9) From the product of step 7: D-Erythrose 4-phosphate + D-Fructose 6-phosphate <=> Sedoheptulose 7-phosphate + D-Glyceraldehyde 3-phosphate. Reaction R08575 (tal), as in step 2 of module M00007.
(10) From the product of step 8: Sedoheptulose 1,7-bisphosphate => Sedoheptulose 7-phosphate. Reaction R01845. No gene is listed for this step.
(11) Sedoheptulose 7-phosphate + D-Glyceraldehyde 3-phosphate <=> D-Ribose 5-phosphate + D-Xylulose 5-phosphate. Reaction R01641 (tkt, AHALO_2567, AHALO_2568), as in step 3 of module M00007.
(12) D-Ribose 5-phosphate <=> D-Ribulose 5-phosphate. Reaction R01056 (rpiB), as in step 5 of module M00007.
(13) From the product of step 11: D-Xylulose 5-phosphate <=> D-Ribulose 5-phosphate. Reaction R01529 (rpe), as in step 4 of module M00007.
(14) D-Ribulose 5-phosphate => D-Ribulose 1,5-bisphosphate. Reaction R01523. No gene is listed for this step.

[Citrate cycle (TCA cycle, Krebs cycle) (module M00009, partly present)]
(1) Acetyl-CoA + Oxaloacetate <=> Citrate. Reaction R00351 (gltA, prpC), as in step 1 of module M00010.
(2) Citrate => Isocitrate. Reaction R01325 (acnB), as in step 2 of module M00010. Then: Reaction R01900 (acnB), as in step 2 of module M00010. Alternatively: Reaction R01324 (acnB), as in step 2 of module M00010.
(3) Isocitrate => 2-Oxoglutarate. Reaction R01899 (icd), as in step 3 of module M00010. Then: Reaction R00268 (icd), as in step 3 of module M00010. Alternatively: Reaction R00267 (icd), as in step 3 of module M00010.
(4) 2-Oxoglutarate + Enzyme N6-(lipoyl)lysine => [Dihydrolipoyllysine-residue succinyltransferase] S-succinyldihydrolipoyllysine. Reaction R00621 then R03316 or R01700. No gene is listed for this step.
(5) [Dihydrolipoyllysine-residue succinyltransferase] S-succinyldihydrolipoyllysine => Succinyl-CoA + Enzyme N6-(dihydrolipoyl)lysine. Reaction R02570. No gene is listed for this step.
(6) Enzyme N6-(dihydrolipoyl)lysine => Enzyme N6-(lipoyl)lysine. Reaction R07618 (lpdA), as in step 4 of module M00307.
- Alternative to steps 4-5: 2-Oxoglutarate <=> Succinyl-CoA. 2 Reduced ferredoxin + Succinyl-CoA + CO2 + 2 H+ <=> 2 Oxidized ferredoxin + 2-Oxoglutarate + CoA (R01197, EC 1.2.7.11, 1.2.7.3). Catalysed by 2-oxoglutarate/2-oxoacid ferredoxin oxidoreductase subunit alpha: oorA; 2-oxoglutarate/2-oxoacid ferredoxin oxidoreductase subunit beta: oorB; 2-oxoglutarate ferredoxin oxidoreductase subunit delta: oorD (AHALO_1791); 2-oxoglutarate ferredoxin oxidoreductase subunit gamma: oorC (AHALO_1794).
(7) Succinyl-CoA <=> Succinate. ATP + Succinate + CoA <=> ADP + Orthophosphate + Succinyl-CoA (R00405, EC 6.2.1.5). Catalysed by succinyl-CoA synthetase alpha subunit: sucD (AHALO_2306); succinyl-CoA synthetase beta subunit: sucC (AHALO_2305).
(8) Succinate <=> Fumarate. Reaction R02164. No gene is listed for this step.
(9) Fumarate <=> (S)-Malate. (S)-Malate <=> Fumarate + H2O (R01082, EC 4.2.1.2). Catalysed by fumarate hydratase, class I: fumA (AHALO_1278); fumarate hydratase, class II: fumC (AHALO_1276).
(10) (S)-Malate => Oxaloacetate. (S)-Malate + NAD+ <=> Oxaloacetate + NADH + H+ (R00342, EC 1.1.1.37). Catalysed by malate dehydrogenase: mdh (AHALO_1738). Alternatively: (S)-Malate + Quinone <=> Oxaloacetate + Hydroquinone (R00361, EC 1.1.5.4). Catalysed by malate dehydrogenase (quinone): mqo (AHALO_0589).

[Methylcitrate cycle (module M00982, partly present)]
(1) Oxaloacetate + Propanoyl-CoA <=> 2-Methylcitrate. 2-Methylcitrate + CoA <=> Propanoyl-CoA + Oxaloacetate + H2O (R00931, EC 2.3.3.5). Catalysed by 2-methylcitrate synthase: prpC.
(2) 2-Methylcitrate => 2-Methyl-trans-aconitate. 2-Methylcitrate <=> 2-Methyl-trans-aconitate + H2O (R11263, EC 4.2.1.117). Catalysed by 2-methylcitrate dehydratase (2-methyl-trans-aconitate forming): acnD (AHALO_2329).
(3) 2-Methyl-trans-aconitate <=> (Z)-But-2-ene-1,2,3-tricarboxylate (R11264, EC 5.3.3.-). Catalysed by 2-methylaconitate isomerase: prpF (AHALO_2330).
(4) (Z)-But-2-ene-1,2,3-tricarboxylate <=> (2S,3R)-3-Hydroxybutane-1,2,3-tricarboxylate. (2S,3R)-3-Hydroxybutane-1,2,3-tricarboxylate <=> (Z)-But-2-ene-1,2,3-tricarboxylate + H2O (R04425, EC 4.2.1.99). Catalysed by aconitate hydratase 2 / 2-methylisocitrate dehydratase: acnB.
(5) (2S,3R)-3-Hydroxybutane-1,2,3-tricarboxylate <=> Succinate. (2S,3R)-3-Hydroxybutane-1,2,3-tricarboxylate <=> Pyruvate + Succinate (R00409, EC 4.1.3.30). Catalysed by methylisocitrate lyase: prpB (AHALO_2327).
(6) Succinate <=> Fumarate. Reaction R02164. No gene is listed for this step.
(7) Fumarate <=> (S)-Malate. Reaction R01082 (fumA, fumC), as in step 9 of module M00009.
(8) (S)-Malate => Oxaloacetate. Reaction R00342 (mdh), as in step 10 of module M00009. Alternatively: Reaction R00361 (mqo), as in step 10 of module M00009.

[Serine biosynthesis, glycerate-3P => serine (module M00020, partly present)]
(1) 3-Phospho-D-glycerate => 3-Phosphonooxypyruvate. 3-Phospho-D-glycerate + NAD+ <=> 3-Phosphonooxypyruvate + NADH + H+ (R01513, EC 1.1.1.95). Catalysed by D-3-phosphoglycerate dehydrogenase / 2-oxoglutarate reductase: serA (AHALO_0320).
(2) 3-Phosphonooxypyruvate => O-Phospho-L-serine. Reaction R04173. No gene is listed for this step.
(3) O-Phospho-L-serine => L-Serine. O-Phospho-L-serine + H2O <=> L-Serine + Orthophosphate (R00582, EC 3.1.3.3). Catalysed by phosphoserine phosphatase: serB (AHALO_2411).

[Further reactions]
- Acetyl-CoA => Malonyl-CoA. ATP + Acetyl-CoA + HCO3- <=> ADP + Orthophosphate + Malonyl-CoA (R00742, EC 6.4.1.2). Catalysed by acetyl-CoA carboxylase, biotin carboxylase subunit: accC (AHALO_0068); acetyl-CoA carboxylase carboxyl transferase subunit alpha: accA (AHALO_0327); acetyl-CoA carboxylase carboxyl transferase subunit beta: accD (AHALO_0526); acetyl-CoA carboxylase biotin carboxyl carrier protein: accB (AHALO_0069).
- L-erythro-3-Methylmalyl-CoA <=> 2-Methylfumaryl-CoA. L-erythro-3-Methylmalyl-CoA <=> 2-Methylfumaryl-CoA + H2O (R05076, EC 4.2.1.148). Catalysed by 2-methylfumaryl-CoA hydratase: AHALO_1280.
- (R)-3-Hydroxybutanoyl-CoA <=> Crotonoyl-CoA. (R)-3-Hydroxybutanoyl-CoA <=> Crotonoyl-CoA + H2O (R03027, EC 4.2.1.55). Catalysed by 3-hydroxybutyryl-CoA dehydratase: AHALO_0834.
- Pyruvate => Oxaloacetate. ATP + Pyruvate + HCO3- <=> ADP + Orthophosphate + Oxaloacetate (R00344, EC 6.4.1.1). Catalysed by pyruvate carboxylase subunit A: pycA (AHALO_1064); pyruvate carboxylase subunit B: oadA (AHALO_1372).
- alpha-D-Glucose 6-phosphate <=> D-Fructose 6-phosphate (R13199, EC 5.3.1.9). Catalysed by glucose-6-phosphate isomerase: pgi (AHALO_0798).
- Glycine => L-Serine. 5,10-Methylenetetrahydrofolate + Glycine + H2O <=> Tetrahydrofolate + L-Serine (R00945, EC 2.1.2.1). Catalysed by glycine hydroxymethyltransferase: glyA2 (AHALO_0037), glyA1 (AHALO_0791).
- Glycine => Ammonia. Glycine + Tetrahydrofolate + NAD+ <=> 5,10-Methylenetetrahydrofolate + Ammonia + CO2 + NADH + H+ (R01221, EC 1.4.1.27). Catalysed by dihydrolipoyl dehydrogenase: lpdA.
- Coenzyme M 7-mercaptoheptanoylthreonine-phosphate heterodisulfide => Coenzyme B + Coenzyme M. Coenzyme B + Coenzyme M + 2 Reduced ferredoxin + 2 CO2 + 2 H+ <=> Coenzyme M 7-mercaptoheptanoylthreonine-phosphate heterodisulfide + 2 Oxidized ferredoxin + 2 Formate (R11944, EC 1.8.98.6). Catalysed by formate dehydrogenase (coenzyme F420) alpha subunit: fdhH (AHALO_1025).
- Acetate => Acetyl-CoA. ATP + Acetate + CoA <=> AMP + Diphosphate + Acetyl-CoA (R00235, EC 6.2.1.1). Catalysed by acetyl-CoA synthetase: AHALO_1281.
- 10-Formyltetrahydrofolate => 5,10-Methenyltetrahydrofolate. 5,10-Methenyltetrahydrofolate + H2O <=> 10-Formyltetrahydrofolate + H+ (R01655, EC 3.5.4.9). Catalysed by methylenetetrahydrofolate dehydrogenase (NADP+) / methenyltetrahydrofolate cyclohydrolase: folD (AHALO_0774).
- 5,10-Methenyltetrahydrofolate => 5,10-Methylenetetrahydrofolate. 5,10-Methylenetetrahydrofolate + NADP+ <=> 5,10-Methenyltetrahydrofolate + NADPH (R01220, EC 1.5.1.5). Catalysed by methylenetetrahydrofolate dehydrogenase (NADP+) / methenyltetrahydrofolate cyclohydrolase: folD.
- Oxaloacetate => Phosphoenolpyruvate. ATP + Oxaloacetate <=> ADP + Phosphoenolpyruvate + CO2 (R00341, EC 4.1.1.49). Catalysed by phosphoenolpyruvate carboxykinase (ATP): pckA (AHALO_1370).
- (S)-Malate <=> Pyruvate + CO2. (S)-Malate + NADP+ <=> Pyruvate + CO2 + NADPH + H+ (R00216, EC 1.1.1.40). Catalysed by malate dehydrogenase (oxaloacetate-decarboxylating)(NADP+): maeA (AHALO_1502).
- Dihydrolipoylprotein => Lipoylprotein. Dihydrolipoylprotein + NAD+ <=> Lipoylprotein + NADH + H+ (R03815, EC 1.8.1.4). Catalysed by dihydrolipoyl dehydrogenase: lpdA.
- D-Ribose 5-phosphate <=> 5-Phospho-alpha-D-ribose 1-diphosphate. ATP + D-Ribose 5-phosphate <=> AMP + 5-Phospho-alpha-D-ribose 1-diphosphate (R01049, EC 2.7.6.1). Catalysed by ribose-phosphate pyrophosphokinase: prs (AHALO_0555).
- L-Glutamate => L-threo-3-Methylaspartate. L-threo-3-Methylaspartate <=> L-Glutamate (R00262, EC 5.4.99.1). Catalysed by methylaspartate mutase sigma subunit: gmuS (AHALO_1531); methylaspartate mutase epsilon subunit: gmuE (AHALO_1532).
- 2-Oxoglutarate => Succinyl-CoA. 2-Oxoglutarate + CoA + NAD+ <=> Succinyl-CoA + CO2 + NADH + H+ (R08549, EC 1.2.1.105). Catalysed by dihydrolipoyl dehydrogenase: lpdA.
- alpha-D-Glucose 6-phosphate <=> beta-D-Fructose 6-phosphate (R02740, EC 5.3.1.9). Catalysed by glucose-6-phosphate isomerase: pgi.
- L-Serine => Ammonia + Pyruvate. L-Serine <=> Pyruvate + Ammonia (R00220, EC 4.3.1.19). Catalysed by threonine dehydratase: ilvA (AHALO_0351).
- Formate => CO2. Formate + NAD+ <=> H+ + CO2 + NADH (R00519, EC 1.17.1.9). Catalysed by formate dehydrogenase major subunit: fdhF (AHALO_0997), fdhA (AHALO_1002); formate dehydrogenase iron-sulfur subunit: fdhGI (AHALO_0998), fdhGII (AHALO_1003); formate dehydrogenase subunit gamma: AHALO_0175, fdhC1 (AHALO_0999), fdhC2 (AHALO_1004).
- Formate => CO2. Formate + Coenzyme F420 <=> CO2 + Reduced coenzyme F420 (R10797, EC 1.17.98.3). Catalysed by formate dehydrogenase (coenzyme F420) alpha subunit: fdhH.

[Modules complete in this genome]
- Cysteine biosynthesis, serine => cysteine (M00021)
- Citrate cycle, first carbon oxidation, oxaloacetate => 2-oxoglutarate (M00010)
- Glycolysis, core module involving three-carbon compounds (M00002)
- PRPP biosynthesis, ribose-5P => PRPP (M00005)
- Pentose phosphate pathway, non-oxidative phase, fructose-6P => ribose-5P (M00007)
- Phosphate acetyltransferase-acetate kinase pathway, acetyl-CoA => acetate (M00579)
- Pyruvate oxidation, pyruvate => acetyl-CoA (M00307)
